De Novo Triacylglycerol Biosynthesis TG(20:0/20:0/i-12:0) (SMP0101908, PW102948)

Organism: Mus musculus
Category: Metabolite Pathway / Metabolic
Propagated by homology from SMP0033784

Summary
A triglyceride (TG, triacylglycerol, TAG, or triacylglyceride) is an ester derived from glycerol and three fatty acids. Triglycerides are the main constituents of body fat in humans and other animals, as well as vegetable fat. They are also present in the blood to enable the bidirectional transference of adipose fat and blood glucose from the liver, and are a major component of human skin oils (Wikipedia). De novo biosynthesis of triglycerides is also known as the phosphatidic acid pathway, and it is mainly associated with the liver and adipose tissue. All membrane-localized enzymes are coloured dark green in the image. First, dihydroxyacetone phosphate (or glycerone phosphate) from glycolysis is used by the cytosolic enzyme glycerol-3-phosphate dehydrogenase [NAD(+)] to synthesize sn-glycerol 3-phosphate. Second, the mitochondrial outer membrane enzyme glycerol-3-phosphate acyltransferase esterifies an acyl-group to the sn-1 position of sn-glycerol 3-phosphate to form 1-acyl-sn-glycerol 3-phosphate (lysophosphatidic acid or LPA). The next three steps are localized to the endoplasmic reticulum membrane. The enzyme 1-acyl-sn-glycerol-3-phosphate acyltransferase converts LPA into phosphatidic acid (1,2-diacyl-sn-glycerol 3-phosphate) by esterifying an acyl-group to the sn-2 position of the glycerol backbone. Next, magnesium-dependent phosphatidate phosphatase catalyzes the conversion of phosphatidic acid into diacylglycerol. Last, the enzyme diacylglycerol O-acyltransferase synthesizes triacylglycerol from diacylglycerol and a fatty acyl-CoA.

Reactions
1. NADH + Dihydroxyacetone phosphate + Hydrogen Ion => NAD + Glycerol 3-phosphate; catalyst: Glycerol-3-phosphate dehydrogenase [NAD(+)], cytoplasmic (Gpd1)
2. Eicosanoyl-CoA + Glycerol 3-phosphate => Coenzyme A + LPA(20:0/0:0); catalyst: Glycerol-3-phosphate acyltransferase 1, mitochondrial (Gpam)
3. Transport: LPA(20:0/0:0) [Mitochondrial Outer Membrane] => LPA(20:0/0:0) [Endoplasmic Reticulum Membrane]
4. Eicosanoyl-CoA + LPA(20:0/0:0) => Coenzyme A + PA(20:0/20:0); catalyst: 1-acyl-sn-glycerol-3-phosphate acyltransferase beta (Agpat2)
5. Water + PA(20:0/20:0) => DG(20:0/20:0/0:0) + Phosphate; catalyst: Phosphatidate phosphatase LPIN1 (Lpin1)
6. Isododecanoyl-CoA + DG(20:0/20:0/0:0) => Coenzyme A + TG(20:0/20:0/i-12:0); catalyst: Diacylglycerol O-acyltransferase 1 (Dgat1)

Linked pathways
Glycolysis via Dihydroxyacetone phosphate

Proteins
Diacylglycerol O-acyltransferase 1 (Dgat1, Q9Z2A7); Glycerol-3-phosphate acyltransferase 1, mitochondrial (Gpam, Q61586); Phosphatidate phosphatase LPIN1 (Lpin1, Q91ZP3); 1-acyl-sn-glycerol-3-phosphate acyltransferase beta (Agpat2, Q8K3K7); Glycerol-3-phosphate dehydrogenase [NAD(+)], cytoplasmic (Gpd1, P13707)

Metabolites
Coenzyme A; DG(20:0/20:0/0:0); Dihydroxyacetone phosphate; Eicosanoyl-CoA; Glycerol 3-phosphate; Hydrogen Ion; Isododecanoyl-CoA; LPA(20:0/0:0); NAD; NADH; PA(20:0/20:0); Phosphate; TG(20:0/20:0/i-12:0); Water

References
PMID 8944226, PMID 3027100, PMID 3755721, PMID 3015943, PMID 11792863, PMID 11138012, PMID 16141072